# Biosynthesis of vancomycin group antibiotics - Gordonia sp. 135
KEGG pathway god01055
Organism: Gordonia sp. 135 (Prokaryotes > Bacteria > Actinomycetota > Gordonia)
The steps and any description are KEGG's general ones. This genome's genes are matched to them by orthology.
Only part of this genome's gene assignments is listed here.
Class: Metabolism > Metabolism of terpenoids and polyketides

Reactions:
* dTDP-glucose => dTDP-4-oxo-6-deoxy-D-glucose. dTDP-glucose <=> dTDP-4-oxo-6-deoxy-D-glucose + H2O (R06513, EC 4.2.1.46). Catalysed by dTDP-glucose 4,6-dehydratase: rfbB (GKZ92_02600).
